blankName (saracardoso/Metabolic_Models): Glycerolipid metabolism
Organism: Homo sapiens
74 reactions and 66 genes.

reaction | equation | compartment | EC | gene rule | PMID
MAR00453 | glyceraldehyde + H+ + NADPH ⇌ glycerol + NADP+ | cytosol | 1.1.1.1, 1.1.1.2, 1.1.1.21, 1.1.1.72 | AKR1B1 or AKR1A1 or ADH6 or ADH1A or ADH7 or ADH1B or ADH5 or AKR1B10 or ADH4 or ADH1C | 11716357, 6753936, 6815419, 8916913, 9693960
MAR00456 | glyceraldehyde + H2O + NAD+ → glycerate + 2 H+ + NADH | cytosol | 1.2.1.3 | ALDH3A2 or ALDH2 or ALDH1B1 or ALDH9A1 or ALDH7A1 | 12705826, 170276, 6189823, 6285247, 8155713
MAR00458 | glycerol + NADP+ → glyceraldehyde + H+ + NADPH | mitochondria | 1.1.1.1, 1.1.1.2, 1.1.1.21, 1.1.1.72 | AKR1B1 or AKR1A1 or ADH6 or ADH1A or ADH7 or ADH1B or ADH5 or AKR1B10 or ADH4 or ADH1C | 11716357, 6753936, 6815419, 8916913, 9693960 Closed in the default model.
MAR00459 | glyceraldehyde + H2O + NAD+ → glycerate + 2 H+ + NADH | mitochondria | 1.2.1.3 | ALDH3A2 or ALDH2 or ALDH1B1 or ALDH9A1 or ALDH7A1 | 12705826, 170276, 6189823, 6285247, 8155713 Closed in the default model.
MAR00486 | lauroyl-CoA + sn-glycerol-3-phosphate → 1-acylglycerol-3P-laur + CoA | cytosol | 2.3.1.15 | GPAM or GPAT3 or GPAT4 or GPAT2 | 12573444, 17170135, 17389595
MAR00487 | sn-glycerol-3-phosphate + tridecanoyl-CoA → 1-acylglycerol-3P-tridec + CoA | cytosol | 2.3.1.15 | GPAM or GPAT3 or GPAT4 or GPAT2 | 12573444, 17170135, 17389595
MAR00488 | myristoyl-CoA + sn-glycerol-3-phosphate → 1-acylglycerol-3P-myrist + CoA | cytosol | 2.3.1.15 | GPAM or GPAT3 or GPAT4 or GPAT2 | 12573444, 17170135, 17389595
MAR00489 | (9E)-tetradecenoyl-CoA + sn-glycerol-3-phosphate → 1-acylglycerol-3P-9-tetrade + CoA | cytosol | 2.3.1.15 | GPAM or GPAT3 or GPAT4 or GPAT2 | 12573444, 17170135, 17389595
MAR00490 | (7Z)-tetradecenoyl-CoA + sn-glycerol-3-phosphate → 1-acylglycerol-3P-7-tetrade + CoA | cytosol | 2.3.1.15 | GPAM or GPAT3 or GPAT4 or GPAT2 | 12573444, 17170135, 17389595
MAR00491 | 5-tetradecenoyl-CoA + sn-glycerol-3-phosphate → 1-acylglycerol-3P-5-tetrade + CoA | cytosol | 2.3.1.15 | GPAM or GPAT3 or GPAT4 or GPAT2 | 12573444, 17170135, 17389595
MAR00492 | pentadecanoyl-CoA + sn-glycerol-3-phosphate → 1-acylglycerol-3P-pentade + CoA | cytosol | 2.3.1.15 | GPAM or GPAT3 or GPAT4 or GPAT2 | 12573444, 17170135, 17389595
MAR00493 | palmitoyl-CoA + sn-glycerol-3-phosphate → 1-acylglycerol-3P-palm + CoA | cytosol | 2.3.1.15 | GPAM or GPAT3 or GPAT4 or GPAT2 | 12573444, 17170135, 17389595
MAR00494 | palmitoleoyl-CoA + sn-glycerol-3-phosphate → 1-acylglycerol-3P-palmn + CoA | cytosol | 2.3.1.15 | GPAM or GPAT3 or GPAT4 or GPAT2 | 12573444, 17170135, 17389595 Closed in the default model.
MAR00495 | 7-hexadecenoyl-CoA + sn-glycerol-3-phosphate → 1-acylglycerol-3P-7-hexade + CoA | cytosol | 2.3.1.15 | GPAM or GPAT3 or GPAT4 or GPAT2 | 12573444, 17170135, 17389595
MAR00496 | heptadecanoyl-CoA + sn-glycerol-3-phosphate → 1-acylglycerol-3P-heptade + CoA | cytosol | 2.3.1.15 | GPAM or GPAT3 or GPAT4 or GPAT2 | 12573444, 17170135, 17389595
MAR00497 | (10Z)-heptadecenoyl-CoA + sn-glycerol-3-phosphate → 1-acylglycerol-3P-10-heptade + CoA | cytosol | 2.3.1.15 | GPAM or GPAT3 or GPAT4 or GPAT2 | 12573444, 17170135, 17389595
MAR00498 | 9-heptadecenoyl-CoA + sn-glycerol-3-phosphate → 1-acylglycerol-3P-9-heptade + CoA | cytosol | 2.3.1.15 | GPAM or GPAT3 or GPAT4 or GPAT2 | 12573444, 17170135, 17389595
MAR00499 | sn-glycerol-3-phosphate + stearoyl-CoA → 1-acylglycerol-3P-stea + CoA | cytosol | 2.3.1.15 | GPAM or GPAT3 or GPAT4 or GPAT2 | 12573444, 17170135, 17389595
MAR00500 | (13Z)-octadecenoyl-CoA + sn-glycerol-3-phosphate → 1-acylglycerol-3P-13-octade + CoA | cytosol | 2.3.1.15 | GPAM or GPAT3 or GPAT4 or GPAT2 | 12573444, 17170135, 17389595
MAR00501 | cis-vaccenoyl-CoA + sn-glycerol-3-phosphate → 1-acylglycerol-3P-cis-vac + CoA | cytosol | 2.3.1.15 | GPAM or GPAT3 or GPAT4 or GPAT2 | 12573444, 17170135, 17389595
MAR00502 | oleoyl-CoA + sn-glycerol-3-phosphate → 1-acylglycerol-3P-ol + CoA | cytosol | 2.3.1.15 | GPAM or GPAT3 or GPAT4 or GPAT2 | 12573444, 17170135, 17389595
MAR00503 | (9E)-octadecenoyl-CoA + sn-glycerol-3-phosphate → 1-acylglycerol-3P-9-octade + CoA | cytosol | 2.3.1.15 | GPAM or GPAT3 or GPAT4 or GPAT2 | 12573444, 17170135, 17389595
MAR00504 | (7Z)-octadecenoyl-CoA + sn-glycerol-3-phosphate → 1-acylglycerol-3P-7-octade + CoA | cytosol | 2.3.1.15 | GPAM or GPAT3 or GPAT4 or GPAT2 | 12573444, 17170135, 17389595
MAR00505 | (6Z,9Z)-octadecadienoyl-CoA + sn-glycerol-3-phosphate → 1-acylglycerol-3P-6,9-octa + CoA | cytosol | 2.3.1.15 | GPAM or GPAT3 or GPAT4 or GPAT2 | 12573444, 17170135, 17389595
MAR00506 | nonadecanoyl-CoA + sn-glycerol-3-phosphate → 1-acylglycerol-3P-nanode + CoA | cytosol | 2.3.1.15 | GPAM or GPAT3 or GPAT4 or GPAT2 | -
MAR00507 | eicosanoyl-CoA + sn-glycerol-3-phosphate → 1-acylglycerol-3P-eico + CoA | cytosol | 2.3.1.15 | GPAM or GPAT3 or GPAT4 or GPAT2 | 12573444, 17170135, 17389595
MAR00508 | (13Z)-eicosenoyl-CoA + sn-glycerol-3-phosphate → 1-acylglycerol-3P-13-eicose + CoA | cytosol | 2.3.1.15 | GPAM or GPAT3 or GPAT4 or GPAT2 | 12573444, 17170135, 17389595
MAR00509 | (11Z)-eicosenoyl-CoA + sn-glycerol-3-phosphate → 1-acylglycerol-3P-11-eico + CoA | cytosol | 2.3.1.15 | GPAM or GPAT3 or GPAT4 or GPAT2 | 12573444, 17170135, 17389595
MAR00510 | 9-eicosenoyl-CoA + sn-glycerol-3-phosphate → 1-acylglycerol-3P-9-eicose + CoA | cytosol | 2.3.1.15 | GPAM or GPAT3 or GPAT4 or GPAT2 | 12573444, 17170135, 17389595
MAR00511 | (8Z,11Z)-eicosadienoyl-CoA + sn-glycerol-3-phosphate → 1-acylglycerol-3P-8,11-eico + CoA | cytosol | 2.3.1.15 | GPAM or GPAT3 or GPAT4 or GPAT2 | 12573444, 17170135, 17389595
MAR00512 | (5Z,8Z,11Z)-eicosatrienoyl-CoA + sn-glycerol-3-phosphate → 1-acylglycerol-3P-5,8,11-eico + CoA | cytosol | 2.3.1.15 | GPAM or GPAT3 or GPAT4 or GPAT2 | 12573444, 17170135, 17389595
MAR00513 | heneicosanoyl-CoA + sn-glycerol-3-phosphate → 1-acylglycerol-3P-heneico + CoA | cytosol | 2.3.1.15 | GPAM or GPAT3 or GPAT4 or GPAT2 | -
MAR00514 | docosanoyl-CoA + sn-glycerol-3-phosphate → 1-acylglycerol-3P-docosa + CoA | cytosol | 2.3.1.15 | GPAM or GPAT3 or GPAT4 or GPAT2 | 12573444, 17170135, 17389595
MAR00515 | (13Z)-docosenoyl-CoA + sn-glycerol-3-phosphate → 1-acylglycerol-3P-13-docose + CoA | cytosol | 2.3.1.15 | GPAM or GPAT3 or GPAT4 or GPAT2 | 12573444, 17170135, 17389595
MAR00516 | (11Z)-docosenoyl-CoA + sn-glycerol-3-phosphate → 1-acylglycerol-3P-11-docose + CoA | cytosol | 2.3.1.15 | GPAM or GPAT3 or GPAT4 or GPAT2 | 12573444, 17170135, 17389595
MAR00517 | sn-glycerol-3-phosphate + tricosanoyl-CoA → 1-acylglycerol-3P-trico + CoA | cytosol | 2.3.1.15 | GPAM or GPAT3 or GPAT4 or GPAT2 | 12573444, 17170135, 17389595
MAR00518 | sn-glycerol-3-phosphate + tetracosanoyl-CoA → 1-acylglycerol-3P-tetraco + CoA | cytosol | 2.3.1.15 | GPAM or GPAT3 or GPAT4 or GPAT2 | 12573444, 17170135, 17389595
MAR00519 | (15Z)-tetracosenoyl-CoA + sn-glycerol-3-phosphate → 1-acylglycerol-3P-15-tetra + CoA | cytosol | 2.3.1.15 | GPAM or GPAT3 or GPAT4 or GPAT2 | 12573444, 17170135, 17389595
MAR00520 | hexacosanoyl-CoA + sn-glycerol-3-phosphate → 1-acylglycerol-3P-hexacosa + CoA | cytosol | 2.3.1.15 | GPAM or GPAT3 or GPAT4 or GPAT2 | 12573444, 17170135, 17389595
MAR00521 | hexacosenoyl-CoA + sn-glycerol-3-phosphate → 1-acylglycerol-3P-hexecose + CoA | cytosol | 2.3.1.15 | GPAM or GPAT3 or GPAT4 or GPAT2 | 12573444, 17170135, 17389595
MAR00522 | linolenoyl-CoA + sn-glycerol-3-phosphate → 1-acylglycerol-3P-linolen + CoA | cytosol | 2.3.1.15 | GPAM or GPAT3 or GPAT4 or GPAT2 | 12573444, 17170135, 17389595
MAR00523 | (6Z,9Z,12Z,15Z)-octadecatetraenoyl-CoA + sn-glycerol-3-phosphate → 1-acylglycerol-3P-6,9,12,15-octa + CoA | cytosol | 2.3.1.15 | GPAM or GPAT3 or GPAT4 or GPAT2 | 12573444, 17170135, 17389595
MAR00524 | (8Z,11Z,14Z,17Z)-eicosatetraenoyl-CoA + sn-glycerol-3-phosphate → 1-acylglycerol-3P-8,11,14,17-eico + CoA | cytosol | 2.3.1.15 | GPAM or GPAT3 or GPAT4 or GPAT2 | 12573444, 17170135, 17389595
MAR00525 | (5Z,8Z,11Z,14Z,17Z)-eicosapentaenoyl-CoA + sn-glycerol-3-phosphate → 1-acylglycerol-3P-5,8,11,14,17-eico + CoA | cytosol | 2.3.1.15 | GPAM or GPAT3 or GPAT4 or GPAT2 | 12573444, 17170135, 17389595
MAR00526 | (7Z,10Z,13Z,16Z,19Z)-docosapentaenoyl-CoA + sn-glycerol-3-phosphate → 1-acylglycerol-3P-7,10,13,16,19-docosa + CoA | cytosol | 2.3.1.15 | GPAM or GPAT3 or GPAT4 or GPAT2 | 12573444, 17170135, 17389595
MAR00527 | (9Z,12Z,15Z,18Z,21Z)-tetracosapentaenoyl-CoA + sn-glycerol-3-phosphate → 1-acylglycerol-3P-9,12,15,18,21-tetra + CoA | cytosol | 2.3.1.15 | GPAM or GPAT3 or GPAT4 or GPAT2 | 12573444, 17170135, 17389595
MAR00528 | (6Z,9Z,12Z,15Z,18Z,21Z)-tetracosahexaenoyl-CoA + sn-glycerol-3-phosphate → 1-acylglycerol-3P-6,9,12,15,18,21-tetra + CoA | cytosol | 2.3.1.15 | GPAM or GPAT3 or GPAT4 or GPAT2 | 12573444, 17170135, 17389595
MAR00529 | (4Z,7Z,10Z,13Z,16Z,19Z)-docosahexaenoyl-CoA + sn-glycerol-3-phosphate → 1-acylglycerol-3P-4,7,10,13,16,19-doco + CoA | cytosol | 2.3.1.15 | GPAM or GPAT3 or GPAT4 or GPAT2 | 12573444, 17170135, 17389595
MAR00530 | (11Z,14Z,17Z)-eicosatrienoyl-CoA + sn-glycerol-3-phosphate → 1-acylglycerol-3P-11,14,17-eico + CoA | cytosol | 2.3.1.15 | GPAM or GPAT3 or GPAT4 or GPAT2 | 12573444, 17170135, 17389595
MAR00531 | 13,16,19-docosatrienoyl-CoA + sn-glycerol-3-phosphate → 1-acylglycerol-3P-13,16,19-doco + CoA | cytosol | 2.3.1.15 | GPAM or GPAT3 or GPAT4 or GPAT2 | 12573444, 17170135, 17389595
MAR00532 | 10,13,16,19-docosatetraenoyl-CoA + sn-glycerol-3-phosphate → 1-acylglycerol-3P-10,13,16,19-doco + CoA | cytosol | 2.3.1.15 | GPAM or GPAT3 or GPAT4 or GPAT2 | 12573444, 17170135, 17389595
MAR00533 | 12,15,18,21-tetracosatetraenoyl-CoA + sn-glycerol-3-phosphate → 1-acylglycerol-3P-12,15,18,21-tetra + CoA | cytosol | 2.3.1.15 | GPAM or GPAT3 or GPAT4 or GPAT2 | 12573444, 17170135, 17389595
MAR00534 | linoleoyl-CoA + sn-glycerol-3-phosphate → 1-acylglycerol-3P-lin + CoA | cytosol | 2.3.1.15 | GPAM or GPAT3 or GPAT4 or GPAT2 | 12573444, 17170135, 17389595
MAR00535 | gamma-linolenoyl-CoA + sn-glycerol-3-phosphate → 1-acylglycerol-3P-gamma-lin + CoA | cytosol | 2.3.1.15 | GPAM or GPAT3 or GPAT4 or GPAT2 | 12573444, 17170135, 17389595
MAR00536 | dihomo-gamma-linolenoyl-CoA + sn-glycerol-3-phosphate → 1-acylglycerol-3P-dihomo-gamma + CoA | cytosol | 2.3.1.15 | GPAM or GPAT3 or GPAT4 or GPAT2 | 12573444, 17170135, 17389595
MAR00537 | arachidonyl-CoA + sn-glycerol-3-phosphate → 1-acylglycerol-3P-arach + CoA | cytosol | 2.3.1.15 | GPAM or GPAT3 or GPAT4 or GPAT2 | 12573444, 17170135, 17389595
MAR00538 | (7Z,10Z,13Z,16Z)-docosatetraenoyl-CoA + sn-glycerol-3-phosphate → 1-acylglycerol-3P-7,10,13,16-docosa + CoA | cytosol | 2.3.1.15 | GPAM or GPAT3 or GPAT4 or GPAT2 | 12573444, 17170135, 17389595
MAR00539 | (9Z,12Z,15Z,18Z)-tetracosatetraenoyl-CoA + sn-glycerol-3-phosphate → 1-acylglycerol-3P-9,12,15,18-tetraco + CoA | cytosol | 2.3.1.15 | GPAM or GPAT3 or GPAT4 or GPAT2 | 12573444, 17170135, 17389595
MAR00540 | (6Z,9Z,12Z,15Z,18Z)-tetracosapentaenoyl-CoA + sn-glycerol-3-phosphate → 1-acylglycerol-3P-6,9,12,15,18-tetraco + CoA | cytosol | 2.3.1.15 | GPAM or GPAT3 or GPAT4 or GPAT2 | 12573444, 17170135, 17389595
MAR00541 | (4Z,7Z,10Z,13Z,16Z)-docosapentaenoyl-CoA + sn-glycerol-3-phosphate → 1-acylglycerol-3P-4,7,10,13,16-docosa + CoA | cytosol | 2.3.1.15 | GPAM or GPAT3 or GPAT4 or GPAT2 | 12573444, 17170135, 17389595
MAR00542 | (11Z,14Z)-eicosadienoyl-CoA + sn-glycerol-3-phosphate → 1-acylglycerol-3P-11,14-eicosa + CoA | cytosol | 2.3.1.15 | GPAM or GPAT3 or GPAT4 or GPAT2 | 12573444, 17170135, 17389595
MAR00543 | (13Z,16Z)-docosadienoyl-CoA + sn-glycerol-3-phosphate → 1-acylglycerol-3P-13,16-docosa + CoA | cytosol | 2.3.1.15 | GPAM or GPAT3 or GPAT4 or GPAT2 | 12573444, 17170135, 17389595
MAR00544 | 10,13,16-docosatrienoyl-CoA + sn-glycerol-3-phosphate → 1-acylglycerol-3P-10,13,16-docosa + CoA | cytosol | 2.3.1.15 | GPAM or GPAT3 or GPAT4 or GPAT2 | 12573444, 17170135, 17389595
MAR00673 | 1-acylglycerol-LD-TG1 pool + ATP → ADP + H+ + 1-acylglycerol-3P pool | cytosol | 2.7.1.94 | AGK | - Closed in the default model.
MAR00588 | 1-acylglycerol-3P pool + acyl-CoA pool → CoA + phosphatidate-LD-TAG pool | cytosol | 2.3.1.51 | ABHD5 or AGPAT4 or MBOAT2 or AGPAT5 or AGPAT3 or AGPAT2 or MBOAT1 or LCLAT1 or AGPAT1 | 16620771
MAR00596 | H2O + phosphatidate-LD-TAG pool → 1,2-diacylglycerol-LD-TAG pool + Pi | cytosol | 3.1.3.4 | PLPP1 or LPIN2 or PLPPR2 or PLPPR4 or PLPPR3 or LPIN3 or LPIN1 or PLPP2 or PLPP5 or PLPP3 or PLPP4 | 15258914, 8403799
MAR00674 | 1-acylglycerol-LD-PC pool + ATP → ADP + H+ + 1-acylglycerol-3P pool | cytosol | 2.7.1.94 | AGK | - Closed in the default model.
MAR00675 | 1-acylglycerol-LD-PE pool + ATP → ADP + H+ + 1-acylglycerol-3P pool | cytosol | 2.7.1.94 | AGK | - Closed in the default model.
MAR00676 | 1-acylglycerol-LD-PS pool + ATP → ADP + H+ + 1-acylglycerol-3P pool | cytosol | 2.7.1.94 | AGK | - Closed in the default model.
MAR00677 | 1-acylglycerol-LD-PI pool + ATP → ADP + H+ + 1-acylglycerol-3P pool | cytosol | 2.7.1.94 | AGK | -
MAR00678 | 1-acylglycerol-LD-SM pool + ATP → ADP + H+ + 1-acylglycerol-3P pool | cytosol | 2.7.1.94 | AGK | - Closed in the default model.
MAR04296 | ethanolamine-phosphate + H2O → acetaldehyde + H+ + NH3 + Pi | cytosol | 4.2.3.2 | ETNPPL | 5498429 Closed in the default model.
MAR04390 | DHAP + H2O → glycerone + Pi | extracellular | 3.1.3.1 | ALPL or ALPP or ALPG or ALPI | 1730777, 3042787 Closed in the default model.
MAR05254 | H2O + PC-LD pool → 2-lysolecithin pool + H+ + fatty acid pool | lysosome | 3.1.1.4 | PLA2G10 or PLA2G3 or PLA2G4C or PLA2G4A or PLA2G2D or PLA2G12A or PLA2G5 or PLA2G12B or PLA2G2F or PLA2G4D or PLB1 or PLA2G4F or JMJD7-PLA2G4B or PLA2G1B or PLAAT3 or PLA2G6 or PLA2G2C or PLA2G4E or PLA2G2A or PLA2G2E or PLA2G4B | 11275266, 14744027, 7356635 Closed in the default model.

Genes: AKR1B1, AKR1A1, ADH6, ADH1A, ADH7, ADH1B, ADH5, AKR1B10, ADH4, ADH1C, ALDH3A2, ALDH2, ALDH1B1, ALDH9A1, ALDH7A1, GPAM, GPAT3, GPAT4, GPAT2, ABHD5, AGPAT4, MBOAT2, AGPAT5, AGPAT3, AGPAT2, MBOAT1, LCLAT1, AGPAT1, PLPP1, LPIN2, PLPPR2, PLPPR4, PLPPR3, LPIN3, LPIN1, PLPP2, PLPP5, PLPP3, PLPP4, AGK, ETNPPL, ALPL, ALPP, ALPG, ALPI, PLA2G10, PLA2G3, PLA2G4C, PLA2G4A, PLA2G2D, PLA2G12A, PLA2G5, PLA2G12B, PLA2G2F, PLA2G4D, PLB1, PLA2G4F, JMJD7-PLA2G4B, PLA2G1B, PLAAT3, PLA2G6, PLA2G2C, PLA2G4E, PLA2G2A, PLA2G2E, PLA2G4B